bin_151 (hariszaf/microbetag): biotin biosynthesis I
Organism: an organism or community that the file does not name
9 reactions and 4 genes.
The model file names no subsystems; reactions are grouped by the subsystem or pathway that their identifiers have in BiGG, VMH, KEGG or MetaCyc, so a group may be only a fragment of its pathway.

1. rxn41452_c0, EC 2.1.1.197
   S-Adenosyl-L-methionine + Malonyl-acyl-carrierprotein- -> S-Adenosyl-homocysteine + Malonyl-acp-methyl-ester  (cytosol)

2. 3-oxo-glutaryl-[acp] methyl ester synthase (rxn47768_c0)
   Malonyl-acp-methyl-ester + Malonyl-acyl-carrierprotein- <-> CO2 + ACP + 3-Ketoglutaryl-ACP-methyl-ester  (cytosol)
   Genes: bin_151.peg.523 or bin_151.peg.2109

3. 3-oxo-glutaryl-[acp] methyl ester reductase (rxn21857_c0), EC 1.1.1.100
   3-Ketoglutaryl-ACP-methyl-ester + NADPH + H+ <-> 3-Hydroxyglutaryl-ACP-methyl-ester + NADP  (cytosol)
   Genes: bin_151.peg.525

4. RXN-11477 (rxn21858_c0), EC 4.2.1.59
   3-Hydroxyglutaryl-ACP-methyl-ester -> Enoylglutaryl-ACP-methyl-esters + H2O  (cytosol)
   Genes: bin_151.peg.1112

5. RXN-11478 (rxn21859_c0), EC 1.3.1.10
   NADPH + H+ + Enoylglutaryl-ACP-methyl-esters -> Glutaryl-ACP-methyl-esters + NADP  (cytosol)

6. RXN-11479 (rxn21860_c0), EC 2.3.1.41
   Malonyl-acyl-carrierprotein- + Glutaryl-ACP-methyl-esters -> CO2 + ACP + 3-Ketopimeloyl-ACP-methyl-esters  (cytosol)

7. 3-oxo-pimeloyl-[acp] methyl ester reductase (rxn21861_c0), EC 1.1.1.100
   3-Ketopimeloyl-ACP-methyl-esters + NADPH + H+ <-> NADP + 3-hydroxypimeloyl-ACP-methyl-esters  (cytosol)
   Genes: bin_151.peg.525

8. RXN-11481 (rxn21862_c0), EC 4.2.1.59
   3-hydroxypimeloyl-ACP-methyl-esters -> Enoylpimeloyl-ACP-methyl-esters + H2O  (cytosol)
   Genes: bin_151.peg.1112

9. RXN-11482 (rxn21863_c0), EC 1.3.1.10
   NADPH + H+ + Enoylpimeloyl-ACP-methyl-esters -> NADP + O-[S-(6-methoxycarbonylhexanoyl)pantetheine-4'-phosphoryl]-L-serine(1-) residue  (cytosol)